UDP-N-acetylmuramoyl-pentapeptide biosynthesis III (meso-diaminopimelate containing) in Phenylobacterium zucineum
Subsystem of Phenylobacterium-zucineum (paromita98/RECONSTRUCTION-OF-GENOME-SCALE-METABOLIC-MODEL), a genome-scale metabolic model of Phenylobacterium zucineum. It holds 8 reactions and 6 genes.

1. Phosphoenolpyruvate:UDP-N-acetyl-D-glucosamine 1-carboxyvinyl-transferase, EC 2.5.1.7
   Phosphoenolpyruvate + UDP-N-acetylglucosamine => Phosphate + UDP-N-acetylglucosamine enolpyruvate  (cytosol)
   Genes: NC_011144_1_2486844_2485549

2. UDP-N-acetylmuramate:NADP+ oxidoreductase, EC 1.3.1.98, 1.1.1.158
   H+ + NADH + UDP-N-acetylglucosamine enolpyruvate => NAD + UDP-MurNAc  (cytosol)
   Genes: NC_011144_1_2633332_2632448

3. UDP-N-acetylmuramate:L-alanine ligase (ADP-forming), EC 6.3.2.8
   ATP + L-Alanine + UDP-MurNAc => H+ + ADP + Phosphate + UDP-N-acetylmuramoyl-L-alanine  (cytosol)
   Genes: NC_011144_1_2634707_2633391

4. UDP-N-acetylmuramate:NADP+ oxidoreductase, EC 1.3.1.98, 1.1.1.158
   H+ + NADPH + UDP-N-acetylglucosamine enolpyruvate => NADP + UDP-MurNAc  (cytosol)
   Genes: NC_011144_1_2633332_2632448

5. D-AlanineD-Alanine ligase (ADP-forming), EC 6.3.2.4
   ATP + 2 D-Alanine => H+ + ADP + Phosphate + Ala-Ala  (cytosol)
   Genes: NC_011144_1_2629006_2628119

6. UDP-N-acetylmuramoyl-L-alanyl-D-glutamyl-L-lysine:alanyl-D-alanine ligase (ADP-forming), EC 6.3.2.10
   ATP + Ala-Ala + UDP-N-acetylmuramoyl-L-alanyl-D-glutamyl-L-lysine => H+ + ADP + Phosphate + UDP-N-acetylmuramoyl-L-alanyl-D-glutamyl-L-lysyl-D-alanyl-D-alanine  (cytosol)
   Genes: NC_011144_1_2641066_2639741

7. UDP-N-acetylmuramoyl-L-alanyl-D-glutamyl-meso-2,6-diaminoheptanedioate:D-alanyl-D-alanine ligase(ADP-forming), EC 6.3.2.10
   ATP + Ala-Ala + UDP-N-acetylmuramoyl-L-alanyl-D-gamma-glutamyl-meso-2-6-diaminopimelate => H+ + ADP + Phosphate + UDP-N-acetylmuramoyl-L-alanyl-D-glutamyl-6-carboxy-L-lysyl-D-alanyl- D-alanine  (cytosol)
   Genes: NC_011144_1_2641066_2639741

8. UDP-N-acetylmuramoyl-L-alanyl-D-glutamate:(L)-meso-2,6-diaminoheptanedioate gamma-ligase (ADP-forming), EC 6.3.2.13
   ATP + meso-2,6-Diaminopimelate + UDP-N-acetylmuramoyl-L-alanyl-D-glutamate => H+ + ADP + Phosphate + UDP-N-acetylmuramoyl-L-alanyl-D-gamma-glutamyl-meso-2-6-diaminopimelate  (cytosol)
   Genes: NC_011144_1_2642495_2641098